One subsystem of Model Exported from COBRA Toolbox (emilpaulitz/PCM), a genome-scale metabolic model of an organism or community that the file does not name: 15 reactions and 24 genes.

1. L-arogenate:NADP+ oxidoreductase, EC 1.3.1.78
   Nicotinamide adenine dinucleotide phosphate + Arogenate → Nicotinamide adenine dinucleotide phosphate - reduced + CO2, carbon dioxide + L-Tyrosine  (chloroplast)

2. prephenate hydro-lyase (decarboxylating; phenylpyruvate-forming), EC 4.2.1.91, 4.2.1.51
   H+, proton + Prephenate ⇌ H2O, water + CO2, carbon dioxide + Phenylpyruvate  (chloroplast)
   Genes: LOC102579641 or LOC102599370 or LOC102602486 or lcl_NW_006239016.1_prot_XP_006347226.1_11503 or lcl_NW_006239029.1_prot_XP_006349131.2_13764

3. chorismate pyruvate-lyase (amino-accepting; anthranilate-forming), EC 4.1.3.27
   Ammonia + Chorismate ⇌ H2O, water + Pyruvate + H+, proton + Anthranilate  (chloroplast)
   Genes: LOC102591009 or LOC102595737

4. (1S,2R)-1-C-(indol-3-yl)glycerol 3-phosphate D-glyceraldehyde-3-phosphate-lyase, EC 4.2.1.20, 4.1.2.8
   Indoleglycerol phosphate ⇌ 2 H+, proton + Glyceraldehyde 3-phosphate + Indole  (chloroplast)
   Genes: (At3g54640 and (lcl_NW_006239072.1_prot_XP_006352497.1_17989 or lcl_NW_006239516.1_prot_XP_006366042.1_35022 or lcl_NW_006240609.1_prot_XP_006368050.2_37721)) or (At3g54640 and (lcl_NW_006239072.1_prot_XP_006352497.1_17989 or lcl_NW_006239516.1_prot_XP_006366042.1_35022 or lcl_NW_006240609.1_prot_XP_006368050.2_37721))

5. N-(5-Phospho-beta-D-ribosyl)anthranilate ketol-isomerase, EC 5.3.1.24
   3 H+, proton + N-(5-Phospho-D-ribosyl)anthranilate → 1-(2-Carboxyphenylamino)-1-deoxy-D-ribulose 5-phosphate  (chloroplast)
   Genes: LOC102587991

6. 1-(2-Carboxyphenylamino)-1-deoxy-D-ribulose-5-phosphate carboxy-lyase(cyclizing), EC 4.1.1.48
   1-(2-Carboxyphenylamino)-1-deoxy-D-ribulose 5-phosphate → H2O, water + CO2, carbon dioxide + Indoleglycerol phosphate  (chloroplast)
   Genes: LOC102596235

7. L-serine hydro-lyase [adding 1-C-(indol-3-yl)glycerol 3-phosphate; L-tryptophan and glyceraldehyde-3-phosphate-forming], EC 4.2.1.20
   Serine + Indoleglycerol phosphate → H2O, water + L-Tryptophan + 2 H+, proton + Glyceraldehyde 3-phosphate  (chloroplast)
   Genes: (At3g54640 and (lcl_NW_006239072.1_prot_XP_006352497.1_17989 or lcl_NW_006239516.1_prot_XP_006366042.1_35022 or lcl_NW_006240609.1_prot_XP_006368050.2_37721)) or (At3g54640 and (lcl_NW_006239072.1_prot_XP_006352497.1_17989 or lcl_NW_006239516.1_prot_XP_006366042.1_35022 or lcl_NW_006240609.1_prot_XP_006368050.2_37721))

8. AGN dehydratase, EC 4.2.1.91
   H+, proton + Arogenate → H2O, water + CO2, carbon dioxide + Phenylalanine  (chloroplast)
   Genes: LOC102579641 or LOC102599370 or LOC102602486 or lcl_NW_006239016.1_prot_XP_006347226.1_11503 or lcl_NW_006239029.1_prot_XP_006349131.2_13764

9. L-Phenylalanine:2-oxoglutarate aminotransferase, EC 2.6.1.1, 2.6.1.9
   alpha-Ketoglutarate, 2-Oxoglutarate + Phenylalanine ⇌ Glutamate + Phenylpyruvate  (chloroplast)
   Genes: LOC102605614 or lcl_NW_006238996.1_prot_NP_001274906.1_9469 or lcl_NW_006238996.1_prot_XP_006345635.1_9468

10. L-arogenate hydro-lyase (decarboxylating; L-phenylalanine-forming), EC 4.2.1.51, 4.2.1.91
   H+, proton + Arogenate → H2O, water + CO2, carbon dioxide + Phenylalanine  (chloroplast)
   Genes: LOC102579641 or LOC102599370 or LOC102602486 or lcl_NW_006239016.1_prot_XP_006347226.1_11503 or lcl_NW_006239029.1_prot_XP_006349131.2_13764
   Note: Evidence and GPR from Uniprot or BRENDA

11. L-serine hydro-lyase (adding indole; L-tryptophan-forming), EC 4.2.1.20
   Serine + Indole → H2O, water + L-Tryptophan  (chloroplast)
   Genes: (At3g54640 and (lcl_NW_006239072.1_prot_XP_006352497.1_17989 or lcl_NW_006239516.1_prot_XP_006366042.1_35022 or lcl_NW_006240609.1_prot_XP_006368050.2_37721)) or (At3g54640 and (lcl_NW_006239072.1_prot_XP_006352497.1_17989 or lcl_NW_006239516.1_prot_XP_006366042.1_35022 or lcl_NW_006240609.1_prot_XP_006368050.2_37721))

12. N-(5-Phospho-D-ribosyl)anthranilate:pyrophosphate phosphoribosyl-transferase, EC 2.4.2.18
   Diphosphate, Pyrophosphate + N-(5-Phospho-D-ribosyl)anthranilate ⇌ Anthranilate + 5-Phosphoribosyl 1-pyrophosphate  (chloroplast)
   Genes: LOC102591549

13. Chorismate pyruvate-lyase (amino-accepting), EC 4.1.3.27
   Glutamine + Chorismate → Pyruvate + Glutamate + H+, proton + Anthranilate  (chloroplast)
   Genes: (At1g24807 and At2g29690 and At3g55870 and lcl_NW_006239040.1_prot_XP_006350088.1_15028) or (lcl_NW_006239040.1_prot_XP_006350088.1_15028 and At2g29690 and At3g55870 and lcl_NW_006239040.1_prot_XP_006350088.1_15028) or (At1g25220 and At2g29690 and At3g55870 and lcl_NW_006239040.1_prot_XP_006350088.1_15028) or (At1g24807 and At2g29690 and At5g05730 and lcl_NW_006239040.1_prot_XP_006350088.1_15028) or (lcl_NW_006239040.1_prot_XP_006350088.1_15028 and At2g29690 and At5g05730 and lcl_NW_006239040.1_prot_XP_006350088.1_15028) or (At1g25220 and At2g29690 and At5g05730 and lcl_NW_006239040.1_prot_XP_006350088.1_15028)
   Note: GPR curated from Uniprot stating that this enzyme is aheterotetramer, and a phylogenetic tree from an MSA of allgenes from KEGG associated to this reaction to find out whichof the genes not manually curated in Uniprot is an isoform ofwhich manually curated subunit.

14. Chorismate pyruvatemutase, EC 5.4.99.5
   Chorismate ⇌ Prephenate  (chloroplast)

15. L-arogenate:2-oxoglutarate aminotransferase, EC 2.6.1.57, 2.6.1.78
   Oxaloacetate + Arogenate ⇌ Aspartate + Prephenate  (chloroplast)
   Genes: LOC102601259
   Note: Imported from aragem model, gpr from Uniprot

Subsystem: Phenylalanine, tyrosine and tryptophan biosynthesis